AGORA 1.03 Eubacterium dolichum DSM 3991: Glycolysis/gluconeogenesis
Organism: Eubacterium dolichum DSM 3991
26 reactions and 24 genes.

1. 6-phospho-beta-glucosidase, EC 3.2.1.86
   H2O + Salicin 6-phosphate → 2-(Hydroxymethyl)phenol + D-Glucose 6-phosphate  (cytosol)
   Genes: 428127.7.peg.1394 or 428127.7.peg.2071 or 428127.7.peg.296

2. alpha-D-Glucose 6-phosphate ketol-isomerase, EC 5.1.3.15, 5.3.1.9
   D-Glucose 6-phosphate ⇌ beta-D-glucose 6-phosphate  (cytosol)
   Genes: 428127.7.peg.1398

3. beta-D-Glucose 6-phosphate ketol-isomerase, EC 5.3.1.9
   beta-D-glucose 6-phosphate ⇌ D-Fructose 6-phosphate  (cytosol)
   Genes: 428127.7.peg.1398

4. Phosphofructokinase, EC 2.7.1.11
   ATP + D-Fructose 6-phosphate → ADP + D-Fructose 1,6-bisphosphate + H+  (cytosol)
   Genes: 428127.7.peg.325

5. Fructose-Bisphosphate Aldolase, EC 4.1.2.13
   D-Fructose 1,6-bisphosphate ⇌ Dihydroxyacetone phosphate + Glyceraldehyde 3-phosphate  (cytosol)
   Genes: 428127.7.peg.586 or 428127.7.peg.646 or 428127.7.peg.654

6. Triose-Phosphate Isomerase, EC 5.3.1.1
   Dihydroxyacetone phosphate ⇌ Glyceraldehyde 3-phosphate  (cytosol)
   Genes: 428127.7.peg.1836

7. Glyceraldehyde-3-Phosphate Dehydrogenase, EC 1.2.1.12, 1.2.1.59
   Glyceraldehyde 3-phosphate + NAD+ + phosphate ⇌ 3-Phospho-D-glyceroyl phosphate + H+ + NADH  (cytosol)
   Genes: 428127.7.peg.1993

8. Phosphoglycerate Kinase, EC 2.7.2.3
   3-Phospho-D-glycerate + ATP ⇌ 3-Phospho-D-glyceroyl phosphate + ADP  (cytosol)
   Genes: 428127.7.peg.1837

9. Pyrophosphate--fructose 6-phosphate 1-phosphotransferase, beta subunit (EC 2.7.1.90)
   D-Fructose 6-phosphate + Diphosphate → D-Fructose 1,6-bisphosphate + H+ + phosphate  (cytosol)
   Genes: 428127.7.peg.634

10. Glucose-6-Phosphate Isomerase, EC 5.3.1.9
   D-Glucose 6-phosphate ⇌ D-Fructose 6-phosphate  (cytosol)
   Genes: 428127.7.peg.1398

11. phosphoglucomutase
   beta D-Glucose 1-phosphate ⇌ beta-D-glucose 6-phosphate  (cytosol)
   Genes: 428127.7.peg.910

12. Salicin 6 phosphate glucohydrolase
   H2O + Salicin 6-phosphate → 2-(Hydroxymethyl)phenol + beta-D-glucose 6-phosphate  (cytosol)
   Genes: 428127.7.peg.1394 or 428127.7.peg.2071 or 428127.7.peg.296

13. Arbutin 6-phosphate glucohydrolase, EC 3.2.1.86
   Arbutin 6-phosphate + H2O → D-Glucose 6-phosphate + Hydroquinone  (cytosol)
   Genes: 428127.7.peg.1394 or 428127.7.peg.2071 or 428127.7.peg.296

14. Arbutin 6-phosphate glucohydrolase
   Arbutin 6-phosphate + H2O → beta-D-glucose 6-phosphate + Hydroquinone  (cytosol)
   Genes: 428127.7.peg.1394 or 428127.7.peg.2071 or 428127.7.peg.296

15. alcohol dehydrogenase (ethanol), EC 1.1.1.1, 1.1.1.71
   ethanol + NAD+ ⇌ acetaldehyde + H+ + NADH  (cytosol)
   Genes: 428127.7.peg.608

16. Aldehyde Dehydrogenase (Acetaldehyde, NAD), EC 1.2.1.3, 1.2.1.5
   acetaldehyde + H2O + NAD+ → acetate + 2 H+ + NADH  (cytosol)
   Genes: 428127.7.peg.1552

17. 6-phospho-beta-glucosidase
   6-Phospho-beta-D-glucosyl-(1,4)-D-glucose + H2O → D-Glucose 6-phosphate + D-glucose  (cytosol)
   Genes: 428127.7.peg.1394 or 428127.7.peg.2071 or 428127.7.peg.296

18. Hexokinase (D-Glucose:ATP), EC 2.7.1.1, 2.7.1.2
   ATP + D-glucose → ADP + D-Glucose 6-phosphate + H+  (cytosol)
   Genes: 428127.7.peg.329

19. Enolase, EC 4.2.1.11
   D-Glycerate 2-phosphate ⇌ H2O + Phosphoenolpyruvate  (cytosol)
   Genes: 428127.7.peg.2003

20. Pyruvate Kinase, EC 2.7.1.40
   ADP + H+ + Phosphoenolpyruvate → ATP + pyruvate  (cytosol)
   Genes: 428127.7.peg.326

21. L-Lactate Dehydrogenase, EC 1.1.1.27
   (S)-lactate + NAD+ ⇌ H+ + NADH + pyruvate  (cytosol)
   Genes: 428127.7.peg.123 or 428127.7.peg.1499

22. Pyruvate,phosphate dikinase., EC 2.7.9.1
   ATP + phosphate + pyruvate → AMP + H+ + Phosphoenolpyruvate + Diphosphate  (cytosol)
   Genes: 428127.7.peg.1400

23. glucose-1-phosphate adenylyltransferase, EC 2.7.7.27
   ATP + D-Glucose 1-phosphate + H+ → ADP alpha-D-glucoside(2-) + Diphosphate  (cytosol)
   Genes: 428127.7.peg.1843 and 428127.7.peg.1844

24. ATPD-glucose 6-phosphotransferase
   ATP + beta D-glucose → ADP + beta-D-glucose 6-phosphate + H+  (cytosol)
   Genes: 428127.7.peg.329

25. Phosphofructokinase, EC 2.7.1.11, 2.7.1.144, 2.7.1.56
   ATP + D-Tagatose 6-phosphate → ADP + H+ + D-Tagatose 1,6-biphosphate  (cytosol)
   Genes: 428127.7.peg.325

26. Phosphoglycerate Mutase, EC 5.4.2.1, 5.4.2.11, 5.4.2.12
   D-Glycerate 2-phosphate ⇌ 3-Phospho-D-glycerate  (cytosol)
   Genes: 428127.7.peg.892

Genes: 428127.7.peg.1394, 428127.7.peg.2071, 428127.7.peg.296, 428127.7.peg.608, 428127.7.peg.1552, 428127.7.peg.2003, 428127.7.peg.586, 428127.7.peg.646, 428127.7.peg.654, 428127.7.peg.1398, 428127.7.peg.1993, 428127.7.peg.1843, 428127.7.peg.1844, 428127.7.peg.329, 428127.7.peg.123, 428127.7.peg.1499, 428127.7.peg.325, 428127.7.peg.634, 428127.7.peg.1837, 428127.7.peg.892, 428127.7.peg.910, 428127.7.peg.1400, 428127.7.peg.326, 428127.7.peg.1836